EMBL GEMs Prevotella intermedia ATCC 25611 DSM 20706: NAD Metabolism
Organism: Prevotella intermedia ATCC 25611 DSM 20706
6 reactions and 5 genes.
The model file names no subsystems; reactions are grouped by the subsystem or pathway that their identifiers have in BiGG, VMH, KEGG or MetaCyc, so a group may be only a fragment of its pathway.

1. Nicotinate-mononucleotide adenylyltransferase (NADS2), EC 6.3.5.1
   ATP + Deamino-NAD+ + L-Glutamine + H2O → AMP + L-Glutamate + H+ + Nicotinamide adenine dinucleotide + Diphosphate  (cytosol)
   Genes: BWX39_RS09310

2. Nicotinamide ribonucleotide phosphohydrolase (NMNHYD), EC 3.1.3.5
   H2O + NMN → Phosphate + N Ribosylnicotinamide C11H15N2O5  (cytosol)
   Genes: sucC or BWX39_RS08145 or BWX39_RS08140

3. Purine nucleoside phosphorylase (PNP), EC 2.4.2.1
   Phosphate + N Ribosylnicotinamide C11H15N2O5 ⇌ H+ + Nicotinamide + Alpha-D-Ribose 1-phosphate  (cytosol)
   Genes: BWX39_RS04405

4. Nucleotide phosphatase (NP1), EC 2.4.2.1
   H+ + Nicotinate + Alpha-D-Ribose 1-phosphate → Phosphate + Nicotinate D-ribonucleoside  (cytosol)
   Genes: BWX39_RS04405

5. Nicotinate D-ribonucleotide synthase (ATP) (NICRNS), EC 2.7.1.173
   ATP + Nicotinate D-ribonucleoside → ADP + H+ + Nicotinate D-ribonucleotide  (cytosol)
   Genes: sucC or BWX39_RS08145 or BWX39_RS08140

6. 5'-nucleotidase (NT5C), EC 3.1.3.5
   H2O + Nicotinate D-ribonucleotide → Phosphate + Nicotinate D-ribonucleoside  (cytosol)
   Genes: BWX39_RS08140